Lactobacillus rhamnosus strain 319_LRHA (Tjmoutinho/Lactobacillus): Transport (part 2 of 2)
Organism: Lacticaseibacillus rhamnosus
111 reactions and 117 genes.
The model file names no subsystems; reactions are grouped by the subsystem or pathway that their identifiers have in BiGG, VMH, KEGG or MetaCyc, so a group may be only a fragment of its pathway.

51. riboflavin transport in via proton symport
   H+ [extracellular] + Riboflavin [extracellular] <-> H+ [cytosol] + Riboflavin [cytosol]
   Genes: 47715__SBML_DOTiSBML_DOT__peg_._2289

52. ATP phosphohydrolase (disaccharide-importing), EC 3.6.3.18
   H2O [cytosol] + ATP [cytosol] + Amylotriose [extracellular] -> ADP [cytosol] + Phosphate [cytosol] + H+ [cytosol] + Amylotriose [cytosol]
   Genes: 47715__SBML_DOTiSBML_DOT__peg_._2106

53. D-alanine transport via proton symport, EC 2.A.3.1.-
   H+ [extracellular] + D-Alanine [extracellular] <-> H+ [cytosol] + D-Alanine [cytosol]
   Genes: 47715__SBML_DOTiSBML_DOT__peg_._2147 or 47715__SBML_DOTiSBML_DOT__peg_._2147

54. monosaccharide-transporting ATPase, EC 3.6.3.17
   H2O [cytosol] + ATP [cytosol] + Thyminose [extracellular] -> ADP [cytosol] + Phosphate [cytosol] + H+ [cytosol] + Thyminose [cytosol]
   Genes: 47715__SBML_DOTiSBML_DOT__peg_._194 and 47715__SBML_DOTiSBML_DOT__peg_._195 and 47715__SBML_DOTiSBML_DOT__peg_._196

55. Maltose-ABC transport, EC 3.6.3.18, 3.6.3.19, 3.A.1.1.-
   H2O [cytosol] + ATP [cytosol] + Maltose [extracellular] -> ADP [cytosol] + Phosphate [cytosol] + H+ [cytosol] + Maltose [cytosol]
   Genes: 47715__SBML_DOTiSBML_DOT__peg_._2106

56. Isethionate transport via ABC system
   H2O [cytosol] + ATP [cytosol] + Isethionate [extracellular] -> ADP [cytosol] + Phosphate [cytosol] + H+ [cytosol] + Isethionate [cytosol]
   Genes: 47715__SBML_DOTiSBML_DOT__peg_._2818

57. butanesulfonate transport via ABC system
   H2O [cytosol] + ATP [cytosol] + butanesulfonate [extracellular] -> ADP [cytosol] + Phosphate [cytosol] + H+ [cytosol] + butanesulfonate [cytosol]
   Genes: 47715__SBML_DOTiSBML_DOT__peg_._2818

58. L-lysine reversible transport via proton symport
   L-Lysine [extracellular] + H+ [extracellular] <-> L-Lysine [cytosol] + H+ [cytosol]
   Genes: 47715__SBML_DOTiSBML_DOT__peg_._1955 or 47715__SBML_DOTiSBML_DOT__peg_._87

59. Glycine betaine transport via ABC system, EC 3.A.1.12.-
   H2O [cytosol] + ATP [cytosol] + BET [extracellular] -> ADP [cytosol] + Phosphate [cytosol] + H+ [cytosol] + BET [cytosol]
   Genes: ((47715__SBML_DOTiSBML_DOT__peg_._1032 or 47715__SBML_DOTiSBML_DOT__peg_._1033 or 47715__SBML_DOTiSBML_DOT__peg_._883) and (47715__SBML_DOTiSBML_DOT__peg_._1034 or 47715__SBML_DOTiSBML_DOT__peg_._882) and (47715__SBML_DOTiSBML_DOT__peg_._1035 or 47715__SBML_DOTiSBML_DOT__peg_._882)) or (47715__SBML_DOTiSBML_DOT__peg_._1032 or 47715__SBML_DOTiSBML_DOT__peg_._1033 or 47715__SBML_DOTiSBML_DOT__peg_._883)

60. Gly-Try ABC transporters, EC 3.A.1.5.-
   H2O [cytosol] + ATP [cytosol] + Gly-Tyr [extracellular] -> ADP [cytosol] + Phosphate [cytosol] + H+ [cytosol] + Gly-Tyr [cytosol]
   Genes: (47715__SBML_DOTiSBML_DOT__peg_._1462 or 47715__SBML_DOTiSBML_DOT__peg_._272 or 47715__SBML_DOTiSBML_DOT__peg_._398) or (47715__SBML_DOTiSBML_DOT__peg_._1460 or 47715__SBML_DOTiSBML_DOT__peg_._275 or 47715__SBML_DOTiSBML_DOT__peg_._400) or (47715__SBML_DOTiSBML_DOT__peg_._1463 or 47715__SBML_DOTiSBML_DOT__peg_._273 or 47715__SBML_DOTiSBML_DOT__peg_._399) or (47715__SBML_DOTiSBML_DOT__peg_._1459 or 47715__SBML_DOTiSBML_DOT__peg_._1749 or 47715__SBML_DOTiSBML_DOT__peg_._216 or 47715__SBML_DOTiSBML_DOT__peg_._2586 or 47715__SBML_DOTiSBML_DOT__peg_._402 or 47715__SBML_DOTiSBML_DOT__peg_._557)

61. ATP phosphohydrolase (ferric-ion-transporting), EC 3.6.3.30, 7.2.2.e
   H2O [cytosol] + ATP [cytosol] + fe3 [extracellular] -> ADP [cytosol] + Phosphate [cytosol] + H+ [cytosol] + fe3 [cytosol]

62. Proton sodium antiport
   H+ [cytosol] + Na+ [extracellular] <-> H+ [extracellular] + Na+ [cytosol]
   Genes: 47715__SBML_DOTiSBML_DOT__peg_._1409 or 47715__SBML_DOTiSBML_DOT__peg_._1293 or 47715__SBML_DOTiSBML_DOT__peg_._1293

63. manganese transport in via proton symport, EC 2.A.55.-.-
   Mn2+ [extracellular] + H+ [extracellular] -> Mn2+ [cytosol] + H+ [cytosol]
   Genes: 47715__SBML_DOTiSBML_DOT__peg_._2789 or 47715__SBML_DOTiSBML_DOT__peg_._314

64. cobalt transport in/out via permease (no H+)
   Co2+ [cytosol] <-> Co2+ [extracellular]
   Genes: 47715__SBML_DOTiSBML_DOT__peg_._1154 or 47715__SBML_DOTiSBML_DOT__peg_._1393

65. arsenobetaine transport in via ABC system
   H2O [cytosol] + ATP [cytosol] + ARSENOBETAINE [extracellular] -> ADP [cytosol] + Phosphate [cytosol] + H+ [cytosol] + ARSENOBETAINE [cytosol]
   Genes: (47715__SBML_DOTiSBML_DOT__peg_._1032 or 47715__SBML_DOTiSBML_DOT__peg_._1033 or 47715__SBML_DOTiSBML_DOT__peg_._883) and (47715__SBML_DOTiSBML_DOT__peg_._1034 or 47715__SBML_DOTiSBML_DOT__peg_._882) and (47715__SBML_DOTiSBML_DOT__peg_._1035 or 47715__SBML_DOTiSBML_DOT__peg_._882)

66. L-methionine S-oxide transport via ABC system
   H2O [cytosol] + ATP [cytosol] + L-Methionine S-oxide [extracellular] -> ADP [cytosol] + Phosphate [cytosol] + H+ [cytosol] + L-Methionine S-oxide [cytosol]
   Genes: (47715__SBML_DOTiSBML_DOT__peg_._1777 or 47715__SBML_DOTiSBML_DOT__peg_._1779 or 47715__SBML_DOTiSBML_DOT__peg_._1980 or 47715__SBML_DOTiSBML_DOT__peg_._763) and 47715__SBML_DOTiSBML_DOT__peg_._1775

67. Mercury (Hg+2) ABC transporter
   H2O [cytosol] + ATP [cytosol] + Hg2+ [cytosol] -> ADP [cytosol] + Phosphate [cytosol] + H+ [cytosol] + Hg2+ [extracellular]
   Genes: 47715__SBML_DOTiSBML_DOT__peg_._1615 or 47715__SBML_DOTiSBML_DOT__peg_._618 or 47715__SBML_DOTiSBML_DOT__peg_._671

68. oligopeptide-transporting ATPase, EC 3.6.3.23, 3.A.1.5.-
   H2O [cytosol] + ATP [cytosol] + Ala-Leu [extracellular] -> ADP [cytosol] + Phosphate [cytosol] + H+ [cytosol] + Ala-Leu [cytosol]
   Genes: (47715__SBML_DOTiSBML_DOT__peg_._1462 or 47715__SBML_DOTiSBML_DOT__peg_._272 or 47715__SBML_DOTiSBML_DOT__peg_._398) or (47715__SBML_DOTiSBML_DOT__peg_._1460 or 47715__SBML_DOTiSBML_DOT__peg_._275 or 47715__SBML_DOTiSBML_DOT__peg_._400) or (47715__SBML_DOTiSBML_DOT__peg_._1463 or 47715__SBML_DOTiSBML_DOT__peg_._273 or 47715__SBML_DOTiSBML_DOT__peg_._399) or (47715__SBML_DOTiSBML_DOT__peg_._1459 or 47715__SBML_DOTiSBML_DOT__peg_._1749 or 47715__SBML_DOTiSBML_DOT__peg_._216 or 47715__SBML_DOTiSBML_DOT__peg_._2586 or 47715__SBML_DOTiSBML_DOT__peg_._402 or 47715__SBML_DOTiSBML_DOT__peg_._557)

69. cysteate transport via ABC system
   H2O [cytosol] + ATP [cytosol] + L-Cysteate [extracellular] -> ADP [cytosol] + Phosphate [cytosol] + H+ [cytosol] + L-Cysteate [cytosol]
   Genes: 47715__SBML_DOTiSBML_DOT__peg_._2818

70. oligopeptide-transporting ATPase, EC 3.6.3.23
   H2O [cytosol] + ATP [cytosol] + gly-asp-L [extracellular] -> ADP [cytosol] + Phosphate [cytosol] + H+ [cytosol] + gly-asp-L [cytosol]
   Genes: (47715__SBML_DOTiSBML_DOT__peg_._1462 or 47715__SBML_DOTiSBML_DOT__peg_._272 or 47715__SBML_DOTiSBML_DOT__peg_._398) or (47715__SBML_DOTiSBML_DOT__peg_._1460 or 47715__SBML_DOTiSBML_DOT__peg_._275 or 47715__SBML_DOTiSBML_DOT__peg_._400) or (47715__SBML_DOTiSBML_DOT__peg_._1463 or 47715__SBML_DOTiSBML_DOT__peg_._273 or 47715__SBML_DOTiSBML_DOT__peg_._399) or (47715__SBML_DOTiSBML_DOT__peg_._1459 or 47715__SBML_DOTiSBML_DOT__peg_._1749 or 47715__SBML_DOTiSBML_DOT__peg_._216 or 47715__SBML_DOTiSBML_DOT__peg_._2586 or 47715__SBML_DOTiSBML_DOT__peg_._402 or 47715__SBML_DOTiSBML_DOT__peg_._557)

71. MOPS transport via ABC system
   H2O [cytosol] + ATP [cytosol] + MOPS [extracellular] -> ADP [cytosol] + Phosphate [cytosol] + H+ [cytosol] + MOPS [cytosol]
   Genes: 47715__SBML_DOTiSBML_DOT__peg_._2818

72. cytochrome oxidase bd (menaquinol-8: 2 protons)
   0.5 O2 [cytosol] + 2 H+ [cytosol] + Menaquinol 8 [cytosol] -> H2O [cytosol] + 2 H+ [extracellular] + Menaquinone 8 [cytosol]
   Genes: (47715__SBML_DOTiSBML_DOT__peg_._433 or 47715__SBML_DOTiSBML_DOT__peg_._729 or 47715__SBML_DOTiSBML_DOT__peg_._730) or (47715__SBML_DOTiSBML_DOT__peg_._432 or 47715__SBML_DOTiSBML_DOT__peg_._729 or 47715__SBML_DOTiSBML_DOT__peg_._730)

73. Crotono-betaine ABC transport
   H2O [cytosol] + ATP [cytosol] + crotonobetaine [extracellular] -> ADP [cytosol] + Phosphate [cytosol] + H+ [cytosol] + crotonobetaine [cytosol]
   Genes: (47715__SBML_DOTiSBML_DOT__peg_._1032 or 47715__SBML_DOTiSBML_DOT__peg_._1033 or 47715__SBML_DOTiSBML_DOT__peg_._883) and (47715__SBML_DOTiSBML_DOT__peg_._1034 or 47715__SBML_DOTiSBML_DOT__peg_._882) and (47715__SBML_DOTiSBML_DOT__peg_._1035 or 47715__SBML_DOTiSBML_DOT__peg_._882)

74. sulfoacetate transport via ABC system
   H2O [cytosol] + ATP [cytosol] + Sulfoacetate [extracellular] -> ADP [cytosol] + Phosphate [cytosol] + H+ [cytosol] + Sulfoacetate [cytosol]
   Genes: 47715__SBML_DOTiSBML_DOT__peg_._2818

75. Dipeptide transport via ABC system (gly-pro-L), EC 3.A.1.5.-
   H2O [cytosol] + ATP [cytosol] + gly-pro-L [extracellular] -> ADP [cytosol] + Phosphate [cytosol] + H+ [cytosol] + gly-pro-L [cytosol]
   Genes: (47715__SBML_DOTiSBML_DOT__peg_._1462 or 47715__SBML_DOTiSBML_DOT__peg_._272 or 47715__SBML_DOTiSBML_DOT__peg_._398) or (47715__SBML_DOTiSBML_DOT__peg_._1460 or 47715__SBML_DOTiSBML_DOT__peg_._275 or 47715__SBML_DOTiSBML_DOT__peg_._400) or (47715__SBML_DOTiSBML_DOT__peg_._1463 or 47715__SBML_DOTiSBML_DOT__peg_._273 or 47715__SBML_DOTiSBML_DOT__peg_._399) or (47715__SBML_DOTiSBML_DOT__peg_._1459 or 47715__SBML_DOTiSBML_DOT__peg_._1749 or 47715__SBML_DOTiSBML_DOT__peg_._216 or 47715__SBML_DOTiSBML_DOT__peg_._2586 or 47715__SBML_DOTiSBML_DOT__peg_._402 or 47715__SBML_DOTiSBML_DOT__peg_._557)

76. maltohexaose transport via ABC system
   H2O [cytosol] + ATP [cytosol] + Maltohexaose [extracellular] -> ADP [cytosol] + Phosphate [cytosol] + H+ [cytosol] + Maltohexaose [cytosol]
   Genes: 47715__SBML_DOTiSBML_DOT__peg_._2106

77. Gly-Leu ABC transporters, EC 3.A.1.5.-
   H2O [cytosol] + ATP [cytosol] + Gly-Leu [extracellular] -> ADP [cytosol] + Phosphate [cytosol] + H+ [cytosol] + Gly-Leu [cytosol]
   Genes: (47715__SBML_DOTiSBML_DOT__peg_._1462 or 47715__SBML_DOTiSBML_DOT__peg_._272 or 47715__SBML_DOTiSBML_DOT__peg_._398) or (47715__SBML_DOTiSBML_DOT__peg_._1460 or 47715__SBML_DOTiSBML_DOT__peg_._275 or 47715__SBML_DOTiSBML_DOT__peg_._400) or (47715__SBML_DOTiSBML_DOT__peg_._1463 or 47715__SBML_DOTiSBML_DOT__peg_._273 or 47715__SBML_DOTiSBML_DOT__peg_._399) or (47715__SBML_DOTiSBML_DOT__peg_._1459 or 47715__SBML_DOTiSBML_DOT__peg_._1749 or 47715__SBML_DOTiSBML_DOT__peg_._216 or 47715__SBML_DOTiSBML_DOT__peg_._2586 or 47715__SBML_DOTiSBML_DOT__peg_._402 or 47715__SBML_DOTiSBML_DOT__peg_._557)

78. ABC-type manganese permease complex, EC 3.6.3.35, 3.A.1.15.-, 7.2.2.c
   H2O [cytosol] + ATP [cytosol] + Mn2+ [extracellular] -> ADP [cytosol] + Phosphate [cytosol] + Mn2+ [cytosol] + H+ [cytosol]
   Genes: 47715__SBML_DOTiSBML_DOT__peg_._2797 and 47715__SBML_DOTiSBML_DOT__peg_._2798 and 47715__SBML_DOTiSBML_DOT__peg_._2799

79. O2 transport via diffusion
   O2 [extracellular] <-> O2 [cytosol]

80. Dipeptide transport via ABC system (gly-glu)
   H2O [cytosol] + ATP [cytosol] + gly-glu-L [extracellular] -> ADP [cytosol] + Phosphate [cytosol] + H+ [cytosol] + gly-glu-L [cytosol]
   Genes: (47715__SBML_DOTiSBML_DOT__peg_._1462 or 47715__SBML_DOTiSBML_DOT__peg_._272 or 47715__SBML_DOTiSBML_DOT__peg_._398) or (47715__SBML_DOTiSBML_DOT__peg_._1460 or 47715__SBML_DOTiSBML_DOT__peg_._275 or 47715__SBML_DOTiSBML_DOT__peg_._400) or (47715__SBML_DOTiSBML_DOT__peg_._1463 or 47715__SBML_DOTiSBML_DOT__peg_._273 or 47715__SBML_DOTiSBML_DOT__peg_._399) or (47715__SBML_DOTiSBML_DOT__peg_._1459 or 47715__SBML_DOTiSBML_DOT__peg_._1749 or 47715__SBML_DOTiSBML_DOT__peg_._216 or 47715__SBML_DOTiSBML_DOT__peg_._2586 or 47715__SBML_DOTiSBML_DOT__peg_._402 or 47715__SBML_DOTiSBML_DOT__peg_._557)

81. methanesulfonate transport via ABC system
   H2O [cytosol] + ATP [cytosol] + methanesulfonate [extracellular] -> ADP [cytosol] + Phosphate [cytosol] + H+ [cytosol] + methanesulfonate [cytosol]
   Genes: 47715__SBML_DOTiSBML_DOT__peg_._2818

82. oligopeptide-transporting ATPase, EC 3.6.3.23, 3.A.1.5.-
   H2O [cytosol] + ATP [cytosol] + Ala-Gln [extracellular] -> ADP [cytosol] + Phosphate [cytosol] + H+ [cytosol] + Ala-Gln [cytosol]
   Genes: (47715__SBML_DOTiSBML_DOT__peg_._1462 or 47715__SBML_DOTiSBML_DOT__peg_._272 or 47715__SBML_DOTiSBML_DOT__peg_._398) or (47715__SBML_DOTiSBML_DOT__peg_._1460 or 47715__SBML_DOTiSBML_DOT__peg_._275 or 47715__SBML_DOTiSBML_DOT__peg_._400) or (47715__SBML_DOTiSBML_DOT__peg_._1463 or 47715__SBML_DOTiSBML_DOT__peg_._273 or 47715__SBML_DOTiSBML_DOT__peg_._399) or (47715__SBML_DOTiSBML_DOT__peg_._1459 or 47715__SBML_DOTiSBML_DOT__peg_._1749 or 47715__SBML_DOTiSBML_DOT__peg_._216 or 47715__SBML_DOTiSBML_DOT__peg_._2586 or 47715__SBML_DOTiSBML_DOT__peg_._402 or 47715__SBML_DOTiSBML_DOT__peg_._557)

83. Uracil permease, EC 2.A.40.-.-
   H+ [extracellular] + Uracil [extracellular] <-> H+ [cytosol] + Uracil [cytosol]
   Genes: 47715__SBML_DOTiSBML_DOT__peg_._2367

84. ATP phosphohydrolase (polar-amino-acid-importing), EC 3.6.3.21, 7.4.2.1
   H2O [cytosol] + ATP [cytosol] + L-Glutamine [extracellular] -> ADP [cytosol] + Phosphate [cytosol] + L-Glutamine [cytosol] + H+ [cytosol]
   Genes: 47715__SBML_DOTiSBML_DOT__peg_._2528 or 47715__SBML_DOTiSBML_DOT__peg_._346

85. Dipeptide transport via ABC system (met-ala), EC 3.A.1.5.-
   H2O [cytosol] + ATP [cytosol] + met-L-ala-L [extracellular] -> ADP [cytosol] + Phosphate [cytosol] + H+ [cytosol] + met-L-ala-L [cytosol]
   Genes: (47715__SBML_DOTiSBML_DOT__peg_._1462 or 47715__SBML_DOTiSBML_DOT__peg_._272 or 47715__SBML_DOTiSBML_DOT__peg_._398) or (47715__SBML_DOTiSBML_DOT__peg_._1460 or 47715__SBML_DOTiSBML_DOT__peg_._275 or 47715__SBML_DOTiSBML_DOT__peg_._400) or (47715__SBML_DOTiSBML_DOT__peg_._1463 or 47715__SBML_DOTiSBML_DOT__peg_._273 or 47715__SBML_DOTiSBML_DOT__peg_._399) or (47715__SBML_DOTiSBML_DOT__peg_._1459 or 47715__SBML_DOTiSBML_DOT__peg_._1749 or 47715__SBML_DOTiSBML_DOT__peg_._216 or 47715__SBML_DOTiSBML_DOT__peg_._2586 or 47715__SBML_DOTiSBML_DOT__peg_._402 or 47715__SBML_DOTiSBML_DOT__peg_._557)

86. Dipeptide transport via ABC system (gly-asn), EC 3.A.1.5.-
   H2O [cytosol] + ATP [cytosol] + gly-asn-L [extracellular] -> ADP [cytosol] + Phosphate [cytosol] + H+ [cytosol] + gly-asn-L [cytosol]
   Genes: (47715__SBML_DOTiSBML_DOT__peg_._1462 or 47715__SBML_DOTiSBML_DOT__peg_._272 or 47715__SBML_DOTiSBML_DOT__peg_._398) or (47715__SBML_DOTiSBML_DOT__peg_._1460 or 47715__SBML_DOTiSBML_DOT__peg_._275 or 47715__SBML_DOTiSBML_DOT__peg_._400) or (47715__SBML_DOTiSBML_DOT__peg_._1463 or 47715__SBML_DOTiSBML_DOT__peg_._273 or 47715__SBML_DOTiSBML_DOT__peg_._399) or (47715__SBML_DOTiSBML_DOT__peg_._1459 or 47715__SBML_DOTiSBML_DOT__peg_._1749 or 47715__SBML_DOTiSBML_DOT__peg_._216 or 47715__SBML_DOTiSBML_DOT__peg_._2586 or 47715__SBML_DOTiSBML_DOT__peg_._402 or 47715__SBML_DOTiSBML_DOT__peg_._557)

87. Potassium uptake, EC 1.A.1.-.-
   K+ [extracellular] <-> K+ [cytosol]
   Genes: 47715__SBML_DOTiSBML_DOT__peg_._45

88. oligopeptide-transporting ATPase, EC 3.6.3.23, 3.A.1.5.-
   H2O [cytosol] + ATP [cytosol] + Ala-His [extracellular] -> ADP [cytosol] + Phosphate [cytosol] + H+ [cytosol] + Ala-His [cytosol]
   Genes: (47715__SBML_DOTiSBML_DOT__peg_._1462 or 47715__SBML_DOTiSBML_DOT__peg_._272 or 47715__SBML_DOTiSBML_DOT__peg_._398) or (47715__SBML_DOTiSBML_DOT__peg_._1460 or 47715__SBML_DOTiSBML_DOT__peg_._275 or 47715__SBML_DOTiSBML_DOT__peg_._400) or (47715__SBML_DOTiSBML_DOT__peg_._1463 or 47715__SBML_DOTiSBML_DOT__peg_._273 or 47715__SBML_DOTiSBML_DOT__peg_._399) or (47715__SBML_DOTiSBML_DOT__peg_._1459 or 47715__SBML_DOTiSBML_DOT__peg_._1749 or 47715__SBML_DOTiSBML_DOT__peg_._216 or 47715__SBML_DOTiSBML_DOT__peg_._2586 or 47715__SBML_DOTiSBML_DOT__peg_._402 or 47715__SBML_DOTiSBML_DOT__peg_._557)

89. thiamine transport via ABC system, EC 7.6.2.p
   H2O [cytosol] + ATP [cytosol] + Thiamin [extracellular] -> ADP [cytosol] + Phosphate [cytosol] + H+ [cytosol] + Thiamin [cytosol]
   Genes: 47715__SBML_DOTiSBML_DOT__peg_._206 and 47715__SBML_DOTiSBML_DOT__peg_._207

90. Myo-inositol transporter 1
   H+ [extracellular] + L-Inositol [extracellular] <-> H+ [cytosol] + L-Inositol [cytosol]
   Genes: 47715__SBML_DOTiSBML_DOT__peg_._1254 or 47715__SBML_DOTiSBML_DOT__peg_._502

91. CO2 transporter via diffusion
   CO2 [extracellular] <-> CO2 [cytosol]

92. Heme transport via ABC system
   H2O [cytosol] + ATP [cytosol] + Heme [extracellular] -> ADP [cytosol] + Phosphate [cytosol] + Heme [cytosol] + H+ [cytosol]

93. chlorideion transport out via diffusion
   Cl- [extracellular] -> Cl- [cytosol]

94. Branched chain amino acid:H+ symporter (Isoleucine)
   H+ [extracellular] + L-Isoleucine [extracellular] -> H+ [cytosol] + L-Isoleucine [cytosol]

95. sulfate transport in via proton symport, EC 2.A.53.-.-
   Sulfate [extracellular] + H+ [extracellular] -> Sulfate [cytosol] + H+ [cytosol]

96. ARGt2
   L-Arginine [extracellular] + H+ [extracellular] -> L-Arginine [cytosol] + H+ [cytosol]

97. L-valine transport in via proton symport
   H+ [extracellular] + L-Valine [extracellular] -> H+ [cytosol] + L-Valine [cytosol]

98. L-tryptophan transport in via proton symport, EC 2.A.3.1.-
   L-Tryptophan [extracellular] + H+ [extracellular] -> L-Tryptophan [cytosol] + H+ [cytosol]

99. Menaquinone transport
   Menaquinone 7 [extracellular] -> Menaquinone 7 [cytosol]

100. spermidine transport via ABC system, EC 3.6.3.31
   H2O [cytosol] + ATP [cytosol] + Spermidine [extracellular] -> ADP [cytosol] + Phosphate [cytosol] + H+ [cytosol] + Spermidine [cytosol]

101. NMN permease
   Nicotinamide ribonucleotide [extracellular] -> Nicotinamide ribonucleotide [cytosol]

102. Pantothenate sodium symporter
   PAN [extracellular] + Na+ [extracellular] -> PAN [cytosol] + Na+ [cytosol]

103. calcium transport in/out via proton antiporter, EC 2.A.19.-.-
   Ca2+ [extracellular] + H+ [cytosol] -> Ca2+ [cytosol] + H+ [extracellular]

104. folate transport via proton simport
   H+ [extracellular] + Folate [extracellular] -> H+ [cytosol] + Folate [cytosol]

105. Octadecanoate transport via proton symport
   H+ [extracellular] + ocdca [extracellular] -> H+ [cytosol] + ocdca [cytosol]

106. Copper transport via ABC system
   H2O [cytosol] + ATP [cytosol] + Cu2+ [extracellular] -> ADP [cytosol] + Phosphate [cytosol] + Cu2+ [cytosol] + H+ [cytosol]
   Genes: 47715__SBML_DOTiSBML_DOT__peg_._1615 or 47715__SBML_DOTiSBML_DOT__peg_._618 or 47715__SBML_DOTiSBML_DOT__peg_._671

107. Copper-transporting ATPase, EC 3.6.3.-, 3.6.3.4, 3.A.3.-.-
   H2O [cytosol] + ATP [cytosol] + Cu2+ [cytosol] -> ADP [cytosol] + Phosphate [cytosol] + Cu2+ [extracellular] + H+ [cytosol]
   Genes: 47715__SBML_DOTiSBML_DOT__peg_._1615 or 47715__SBML_DOTiSBML_DOT__peg_._618 or 47715__SBML_DOTiSBML_DOT__peg_._671

108. Mg2+-importing ATPase, EC 3.6.3.2, 7.2.2.m
   H2O [cytosol] + ATP [cytosol] + Mg [extracellular] -> ADP [cytosol] + Phosphate [cytosol] + H+ [cytosol] + Mg [cytosol]

109. magnesium transport in/out via permease (no H+), EC 1.A.35.-.-
   Mg [cytosol] <-> Mg [extracellular]
   Genes: 47715__SBML_DOTiSBML_DOT__peg_._1154 or 47715__SBML_DOTiSBML_DOT__peg_._1393

110. monosaccharide-transporting ATPase, EC 3.6.3.17
   H2O [cytosol] + ATP [cytosol] + D-Ribose [extracellular] -> ADP [cytosol] + Phosphate [cytosol] + H+ [cytosol] + D-Ribose [cytosol]
   Genes: 47715__SBML_DOTiSBML_DOT__peg_._194 and 47715__SBML_DOTiSBML_DOT__peg_._195 and 47715__SBML_DOTiSBML_DOT__peg_._196

111. D-ribose transport out via ABC system, EC 3.A.1.2.-
   H2O [cytosol] + ATP [cytosol] + D-Ribose [cytosol] -> ADP [cytosol] + Phosphate [cytosol] + H+ [cytosol] + D-Ribose [extracellular]
   Genes: 47715__SBML_DOTiSBML_DOT__peg_._194 and 47715__SBML_DOTiSBML_DOT__peg_._195 and 47715__SBML_DOTiSBML_DOT__peg_._196